Nitrogen metabolism in an organism or community that the file does not name
Subsystem of LF_bin_27_pep (JianfengLiu1/Biohydrogen_GEMs_iMeta), a genome-scale metabolic model of an organism or community that the file does not name. It holds 4 reactions and 3 genes.
The model file names no subsystems; reactions are grouped by the subsystem or pathway that their identifiers have in BiGG, VMH, KEGG or MetaCyc, so a group may be only a fragment of its pathway.

1. Glycine cleavage system, cytosol, EC 1.4.4.2, 1.8.1.4, 2.1.2.10
   CO2 + 5,10-Methylenetetrahydrofolate + NADH + Ammonium => Glycine + NAD+ + 5,6,7,8-Tetrahydrofolate  (cytosol)
   Genes: LF_bin_27_GM001329
   Rhea 27758, 27759; KEGG R01221; MetaNetX MNXR100330

2. NADH:flavorubredoxin oxidoreductase, EC 1.7.1.14
   H+ + NADH + 2 Nitric oxide => H2O + Nitrous oxide + NAD+  (cytosol)
   Genes: LF_bin_27_GM002062
   Rhea 29607, 29608; KEGG R02492; MetaNetX MNXR101954

3. Nitrous oxide reductase (nadh), EC 1.7.99.6
   H+ + Nitrous oxide + NADH => H2O + Nitrogen + NAD+  (cytosol)
   Genes: LF_bin_27_GM001040
   MetaNetX MNXR101796

4. Nitrite Reductase (Ubiquinole-8, periplasm)
   2 H+ [periplasm] + Nitrite [periplasm] + 3 Ubiquinol-8 [cytosol] => 2 H2O [periplasm] + Ammonium [periplasm] + 3 Ubiquinone-8 [cytosol]
   Rhea 29155, 29156; MetaNetX MNXR102064

Genes: LF_bin_27_GM001329, LF_bin_27_GM001040, LF_bin_27_GM002062